One subsystem of modelGb1_bin20 (Angione-Lab/XTREAM-WP2-metabolic-modelling), a genome-scale metabolic model of an organism or community that the file does not name: 13 reactions and 7 genes.
The model file names no subsystems; reactions are grouped by the subsystem or pathway that their identifiers have in BiGG, VMH, KEGG or MetaCyc, so a group may be only a fragment of its pathway.

1. 2-aceto-2-hydroxybutanoate synthase, EC 2.2.1.6
   2-Oxobutanoate + H+ + Pyruvate → (S)-2-Aceto-2-hydroxybutanoate + CO2  (cytosol)
   Genes: NODE_116557_length_1449_cov_26_583214

2. Ketol-acid reductoisomerase (2-Acetolactate), EC 1.1.1.86
   (S)-2-Aceto-2-hydroxybutanoate + H+ + NADPH ⇌ (R)-2,3-Dihydroxy-3-methylpentanoate + NADP+  (cytosol)

3. Dihydroxy-acid dehydratase (2,3-dihydroxy-3-methylpentanoate), EC 4.2.1.9
   (R)-2,3-Dihydroxy-3-methylpentanoate → (S)-3-Methyl-2-oxopentanoate + H2O  (cytosol)
   Genes: NODE_1774_length_15164_cov_27_828248

4. Acetolactate synthase, EC 2.2.1.6
   H+ + 2 Pyruvate → (S)-2-Acetolactate + CO2  (cytosol)
   Genes: NODE_116557_length_1449_cov_26_583214

5. Ketol-acid reductoisomerase (2,3-dihydroxy-3-methylbutanoate), EC 1.1.1.383, 1.1.1.86
   (R)-2,3-Dihydroxy-3-methylbutanoate + NADP+ ⇌ (S)-2-Acetolactate + H+ + NADPH  (cytosol)

6. Acyl CoA dehydrogenase  isobutyryl CoA, EC 1.3.99.2
   2 Isobutyryl-CoA + O2 → 2 2-Methylprop-2-enoyl-CoA + 2 H2O  (cytosol)

7. Dihydroxy-acid dehydratase (2,3-dihydroxy-3-methylbutanoate), EC 4.2.1.9
   (R)-2,3-Dihydroxy-3-methylbutanoate → 3-Methyl-2-oxobutanoate + H2O  (cytosol)
   Genes: NODE_1774_length_15164_cov_27_828248

8. 2-isopropylmalate synthase, EC 2.3.3.13
   3-Methyl-2-oxobutanoate + Acetyl-CoA + H2O → 3-Carboxy-3-hydroxy-4-methylpentanoate + CoA + H+  (cytosol)
   Genes: NODE_49682_length_2464_cov_31_058115 or NODE_9463_length_6384_cov_29_235740

9. 2-isopropylmalate hydratase, EC 4.2.1.33
   2-Isopropylmaleate + H2O ⇌ 3-Carboxy-3-hydroxy-4-methylpentanoate  (cytosol)
   Genes: NODE_20490_length_4152_cov_29_494508

10. 3-isopropylmalate dehydrogenase, EC 1.1.1.85
   3-Carboxy-2-hydroxy-4-methylpentanoate + NAD+ → 3-Carboxy-4-methyl-2-oxopentanoate + H+ + NADH  (cytosol)
   Genes: NODE_128320_length_1361_cov_27_999234

11. 2-Oxo-4-methyl-3-carboxypentanoate decarboxylation, EC 1.1.1.85
   3-Carboxy-4-methyl-2-oxopentanoate + H+ → 4-Methyl-2-oxopentanoate + CO2  (cytosol)
   Genes: NODE_128320_length_1361_cov_27_999234 (can also be spontaneous)

12. 3-isopropylmalate dehydratase, EC 4.2.1.33
   3-Carboxy-2-hydroxy-4-methylpentanoate ⇌ 2-Isopropylmaleate + H2O  (cytosol)
   Genes: NODE_20490_length_4152_cov_29_494508

13. Methylmalonate semialdehyde dehydrogenase, EC 1.2.1.27
   2-Methyl-3-oxopropanoate + CoA + NAD+ → CO2 + NADH + Propanoyl-CoA  (cytosol)
   Genes: NODE_69808_length_2005_cov_29_462564

Subsystem: Valine, leucine, and isoleucine metabolism